Peptide metabolism in Escherichia coli KTE88
Subsystem of AGORA2 Escherichia coli KTE88, a genome-scale metabolic model of Escherichia coli KTE88, version 2.01. It holds 18 reactions and 10 genes.

1. Hydrolysis of L-alanyl-L-aspartate (ALAASP1c), EC 3.4.11.23
   L-alanyl-L-aspartate + H2O <=> L-alanine + L-aspartate  (cytosol)
   Genes: (WP_001018194.1 or WGS_RS00710) or WGS_RS02540 or WGS_RS12270 or WGS_RS19195 or WGS_RS22765 or WGS_RS19725 or (WGS_RS11675 or WP_000133524.1) or (WGS_RS01920 or WGS_RS19725)

2. Hydrolysis of L-alanyl-L-glutamine (ALAGLN1c), EC 3.4.11.23
   L-alanyl-L-glutamine + H2O <=> L-alanine + L-glutamine  (cytosol)
   Genes: (WP_001018194.1 or WGS_RS00710) or WGS_RS02540 or WGS_RS12270 or WGS_RS19195 or WGS_RS22765 or WGS_RS19725 or (WP_000133524.1 or WGS_RS11675) or (WGS_RS01920 or WGS_RS19725)

3. Hydrolysis of L-alanyl-L-glutamate (ALAGLU1c), EC 3.4.11.23
   L-alanyl-L-glutamate + H2O <=> L-alanine + L-glutamate  (cytosol)
   Genes: (WP_001018194.1 or WGS_RS00710) or WGS_RS02540 or WGS_RS12270 or WGS_RS19195 or WGS_RS22765 or WGS_RS19725 or (WGS_RS11675 or WP_000133524.1) or (WGS_RS01920 or WGS_RS19725)

4. Hydrolysis of L-alanylglycine (ALAGLY1c), EC 3.4.11.23
   L-alanylglycine + H2O <=> L-alanine + Glycine  (cytosol)
   Genes: (WP_001018194.1 or WGS_RS00710) or WGS_RS02540 or WGS_RS12270 or WGS_RS19195 or WGS_RS22765 or WGS_RS19725 or (WP_000133524.1 or WGS_RS11675) or (WGS_RS01920 or WGS_RS19725)

5. Hydrolysis of L-alanyl-L-histidine (ALAHIS1c), EC 3.4.11.23
   L-alanyl-L-histidine + H2O <=> L-alanine + L-histidine  (cytosol)
   Genes: (WP_001018194.1 or WGS_RS00710) or WGS_RS02540 or WGS_RS12270 or WGS_RS19195 or WGS_RS22765 or WGS_RS19725 or (WP_000133524.1 or WGS_RS11675) or (WGS_RS01920 or WGS_RS19725)

6. Hydrolysis of L-alanyl-L-leucine (ALALEU1c), EC 3.4.11.23
   L-alanyl-L-leucine + H2O <=> L-alanine + L-leucine  (cytosol)
   Genes: (WGS_RS00710 or WP_001018194.1) or WGS_RS02540 or WGS_RS12270 or WGS_RS19195 or WGS_RS22765 or WGS_RS19725 or (WP_000133524.1 or WGS_RS11675) or (WGS_RS19725 or WGS_RS01920)

7. Hydrolysis of L-alanyl-L-threonine (ALATHR1c), EC 3.4.11.23
   L-alanyl-L-threonine + H2O <=> L-alanine + L-threonine  (cytosol)
   Genes: (WGS_RS00710 or WP_001018194.1) or WGS_RS02540 or WGS_RS12270 or WGS_RS19195 or WGS_RS22765 or WGS_RS19725 or (WP_000133524.1 or WGS_RS11675) or (WGS_RS01920 or WGS_RS19725)

8. Hydrolysis of L-methionyl-L-alanine (METALA1c), EC 3.4.11.23
   H2O + L-methionyl-L-alanine <=> L-alanine + L-methionine  (cytosol)
   Genes: (WP_001018194.1 or WGS_RS00710) or WGS_RS02540 or WGS_RS12270 or WGS_RS19195 or WGS_RS22765 or WGS_RS19725 or (WGS_RS11675 or WP_000133524.1) or (WGS_RS01920 or WGS_RS19725)

9. Hydrolysis of Glycyl-L-methionine (GLYMET1c), EC 3.4.11.23
   Glycyl-L-methionine + H2O <=> Glycine + L-methionine  (cytosol)
   Genes: (WGS_RS00710 or WP_001018194.1) or WGS_RS02540 or WGS_RS12270 or WGS_RS19195 or WGS_RS22765 or WGS_RS19725 or (WGS_RS11675 or WP_000133524.1) or (WGS_RS19725 or WGS_RS01920)

10. Hydrolysis of Glycyl-L-asparagine (GLYASN1c), EC 3.4.11.23
   Glycyl-L-asparagine + H2O <=> L-asparagine + Glycine  (cytosol)
   Genes: (WGS_RS00710 or WP_001018194.1) or WGS_RS02540 or WGS_RS12270 or WGS_RS19195 or WGS_RS22765 or WGS_RS19725 or (WGS_RS11675 or WP_000133524.1) or (WGS_RS19725 or WGS_RS01920)

11. Hydrolysis of Glycyl-L-aspartate (GLYASP1c), EC 3.4.11.23
   Glycyl-L-aspartate + H2O <=> L-aspartate + Glycine  (cytosol)
   Genes: (WP_001018194.1 or WGS_RS00710) or WGS_RS02540 or WGS_RS12270 or WGS_RS19195 or WGS_RS22765 or WGS_RS19725 or (WGS_RS11675 or WP_000133524.1) or (WGS_RS19725 or WGS_RS01920)

12. Hydrolysis of Glycyl-L-glutamine (GLYGLN1c), EC 3.4.11.23
   Glycyl-L-glutamine + H2O <=> L-glutamine + Glycine  (cytosol)
   Genes: (WGS_RS00710 or WP_001018194.1) or WGS_RS02540 or WGS_RS12270 or WGS_RS19195 or WGS_RS22765 or WGS_RS19725 or (WP_000133524.1 or WGS_RS11675) or (WGS_RS01920 or WGS_RS19725)

13. Hydrolysis of Glycyl-L-glutamate (GLYGLU1c), EC 3.4.11.23
   Glycyl-L-glutamate + H2O <=> L-glutamate + Glycine  (cytosol)
   Genes: (WGS_RS00710 or WP_001018194.1) or WGS_RS02540 or WGS_RS12270 or WGS_RS19195 or WGS_RS22765 or WGS_RS19725 or (WGS_RS11675 or WP_000133524.1) or (WGS_RS01920 or WGS_RS19725)

14. Hydrolysis of Glycylleucine (GLYLEUHYDROc), EC 3.4.11.2
   Glycylleucine + H2O <=> Glycine + L-leucine  (cytosol)
   Genes: (WGS_RS00710 or WP_001018194.1) or WGS_RS02540 or WGS_RS12270 or WGS_RS19195 or WGS_RS22765 or WGS_RS19725 or (WGS_RS11675 or WP_000133524.1) or (WGS_RS19725 or WGS_RS01920)

15. Hydrolysis of Glycylphenylalanine (GLYPHEHYc), EC 3.4.11.2
   Glycylphenylalanine + H2O <=> Glycine + L-phenylalanine  (cytosol)
   Genes: (WP_001018194.1 or WGS_RS00710) or WGS_RS02540 or WGS_RS12270 or WGS_RS19195 or WGS_RS22765 or WGS_RS19725 or (WP_000133524.1 or WGS_RS11675) or (WGS_RS01920 or WGS_RS19725)

16. Hydrolysis of Prolylglycine (GLYPROPRO1c), EC 3.4.13.18
   Glycylproline + H2O <=> Glycine + L-proline  (cytosol)
   Genes: (WP_001018194.1 or WGS_RS00710) or WGS_RS02540 or WGS_RS12270 or WGS_RS19195 or WGS_RS22765 or WGS_RS19725 or (WP_000133524.1 or WGS_RS11675) or (WGS_RS19725 or WGS_RS01920)

17. Hydrolysis of Glycyl-L-tyrosine (GLYTYR1c), EC 3.4.11.23
   Glycyl-L-tyrosine + H2O <=> Glycine + L-tyrosine  (cytosol)
   Genes: (WP_001018194.1 or WGS_RS00710) or WGS_RS02540 or WGS_RS12270 or WGS_RS19195 or WGS_RS22765 or WGS_RS19725 or (WGS_RS11675 or WP_000133524.1) or (WGS_RS19725 or WGS_RS01920)

18. Gly-Cys aminopeptidase (AMPTASEGC)
   Gly-Cys + H2O => L-cysteine + Glycine  (cytosol)
   Genes: (WP_001018194.1 or WGS_RS00710) or WGS_RS02540 or WGS_RS12270 or WGS_RS19195 or WGS_RS22765 or WGS_RS19725 or (WGS_RS11675 or WP_000133524.1) or (WGS_RS19725 or WGS_RS01920)